bacteria (arianccbasile/FBA_OLISSIPO_Winter_School): Reactions with no subsystem
Organism: an organism or community that the file does not name
16 reactions and 10 genes.

reaction | equation | compartment | EC | gene rule | PMID
ASR2: Arsenate reductase (thioredoxin) | Arsenate + Reduced thioredoxin => Arsenite + H2O + Oxidized thioredoxin | cytosol | 1.20.4.4 | PROKKA_00383 | -
FLDR: Flavodoxin reductase (NADPH) | H+ + NADPH + Flavodoxin (oxidized) - obsolete => NADP+ + Flavodoxin (reduced) - obsolete | cytosol | 1.19.1.1, 1.19.1. | - | -
GRXR: Glutaredoxin reductase | Glutaredoxin (oxidized) + 2 Reduced glutathione => Glutaredoxin (reduced) + Oxidized glutathione | cytosol | 1.8.4.2 | - | -
SCYSSL_1: SCYSSL | 2 Reduced glutathione + S-Sulfo-L-cysteine <=> L-Cysteine + Oxidized glutathione + H+ + Sulfite | cytosol | - | - | -
SHSL1_1: O succinylhomoserine lyase  L cysteine | L-Cysteine + O-Succinyl-L-homoserine => H+ + Succinate + L Cystathionine | cytosol | - | PROKKA_01215 | -
CYSTGL_1: Cystathionine g lyase | H2O + L Cystathionine => 2-Oxobutanoate + L-Cysteine + Ammonium | cytosol | - | PROKKA_01593 | -
Growth: Biomass reaction | 0.000215957 10-Formyltetrahydrofolate + 0.497466 L-Alanine + 0.000215957 S-Adenosyl-L-methionine + 0.286451 L-Arginine + 0.233442 L-Asparagine + 0.233442 L-Aspartate + 52.4155 ATP + 0.00504062 Calcium + 0.00504062 Chloride + 0.000557809 CoA + 9.68419e-05 Co2+ + 0.129292 CTP + 0.000686609 Cu2+ + 0.0886878 L-Cysteine + 0.0253397 DATP + 0.0261638 DCTP + 0.0261638 DGTP + 0.0253397 DTTP + 0.000215957 FAD + 0.00650293 Fe2+ + 0.00756142 Fe3+ + 0.254849 L-Glutamine + 0.254849 L-Glutamate + 0.59329 Glycine + 0.208303 GTP + 47.0666 H2O + 0.0917461 L-Histidine + 0.281354 L-Isoleucine + 0.189029 Potassium + 0.436303 L-Leucine + 0.332324 L-Lysine + 0.148832 L-Methionine + 0.00840103 Magnesium + 0.000215957 5,10-Methylenetetrahydrofolate + 0.000669178 Mn2+ + 9.68419e-05 Menaquinol 8 + 0.00177318 NAD+ + 0.000432883 NADP+ + 0.179414 L-Phenylalanine + 0.214074 L-Proline + 0.000215957 Pyridoxal 5'-phosphate + 0.000215957 Riboflavin + 0.208977 L-Serine + 0.004201 Sulfate + 0.000215957 5,6,7,8-Tetrahydrofolate + 0.000215957 Thiamine diphosphate + 0.245675 L-Threonine + 0.0550478 L-Tryptophan + 0.133541 L-Tyrosine + 0.0968419 Undecaprenyl-diphospho-N-acetylmuramoyl-(N-acetylglucosamine)-L-ala-D-glu-meso-2,6-diaminopimeloyl-D-ala-D-ala + 0.139553 UTP + 0.409798 L-Valine + 0.000330231 Zinc => 52.2462 ADP + 52.2462 H+ + 52.242 Phosphate + 0.749462 Diphosphate | cytosol | - | - | -
GTHPe_1: Glutathione peroxidase | Oxidized glutathione + 2 H2O <=> 2 Reduced glutathione + Hydrogen peroxide | extracellular space | - | PROKKA_00394 | -
ICH: IMP cyclohydrolase | 5-Formamido-1-(5-phospho-D-ribosyl)imidazole-4-carboxamide => H2O + IMP | cytosol | 3.5.4.10 | PROKKA_00735 | -
KARA1i: Acetohydroxy acid isomeroreductase | (S)-2-Acetolactate + H+ + NADPH => (R)-2,3-Dihydroxy-3-methylbutanoate + NADP+ | cytosol | 1.1.1.86 | PROKKA_00551 | -
KDOCT | CTP + 3-Deoxy-D-manno-2-octulosonate => CMP-3-deoxy-D-manno-octulosonate + Diphosphate | cytosol | 2.7.7.38 | - | -
NCTPPRT: Nicotinate phosphoribosyltransferase | Nicotinate D-ribonucleotide + Diphosphate <=> H+ + Nicotinate + 5-Phospho-alpha-D-ribose 1-diphosphate | cytosol | - | PROKKA_00669 | -
NOX: NADH oxidase | H+ + NADH + O2 => Hydrogen peroxide + NAD+ | cytosol | 1.6.3.3 | - | -
POR_2: Pyruvate synthase | CoA + Pyruvate + Ferredoxin (oxidized form 4:2) <=> Acetyl-CoA + CO2 + H+ + Ferredoxin (reduced form 4:2) | cytosol | - | PROKKA_00138 | -
HMGCOASi: Hydroxymethylglutaryl CoA synthase (ir) | Acetoacetyl-CoA + Acetyl-CoA + H2O => CoA + H+ + Hydroxymethylglutaryl CoA C27H39N7O20P3S | cytosol | 2.3.3.10 | PROKKA_01917 | -
HMGCOARi: Hydroxymethylglutaryl CoA reductase (ir) | 2 H+ + 2 NADPH + Hydroxymethylglutaryl CoA C27H39N7O20P3S => CoA + 2 NADP+ + R Mevalonate | cytosol | 1.1.1.34 | PROKKA_01915 | -